# Cardiolipin Biosynthesis CL(12:0/14:0/22:1(11Z)/24:0) (PW006346)

Organism: Saccharomyces cerevisiae S288C
Source: YMDB

## Reactions of these enzymes among the pathway's metabolites
1. CDP-DG(16:0/16:0) + Glycerol 3-phosphate => PGP(16:0/16:0) + hydron + Cytidine monophosphate; enzyme: CDP-diacylglycerol--glycerol-3-phosphate 3-phosphatidyltransferase (PGS1)
2. PGP(16:0/16:0) + water => phosphate + PG(16:0/16:0); enzyme: Phosphatidylglycerophosphatase GEP4, mitochondrial (GEP4)
3. PG(16:0/16:0) + CDP-DG(16:0/16:0) => Cytidine monophosphate + Hydrogen Ion + CL(12:0/14:0/22:1(11Z)/24:0); enzyme: Cardiolipin synthase (CRD1)
4. CL(12:0/14:0/22:1(11Z)/24:0) => 1-MLCL(0:0/16:0/16:0/16:0); enzyme: Cld1p (N1P9W4)
5. PA(12:0/14:0) + Hydrogen Ion + Cytidine triphosphate => Pyrophosphate + CDP-DG(12:0/14:0); enzyme: Phosphatidate cytidylyltransferase (CDS1), Phosphatidate cytidylyltransferase, mitochondrial (TAM41)
6. CDP-DG(12:0/14:0) + Glycerol 3-phosphate => PGP(16:0/16:0) + Hydrogen Ion + Cytidine monophosphate; enzyme: CDP-diacylglycerol--glycerol-3-phosphate 3-phosphatidyltransferase (PGS1)
7. 2-MLCL(16:0/16:0/16:0/0:0) => CL(12:0/14:0/22:1(11Z)/24:0); enzyme: Taz1p (N1NWI7)

## Proteins
Probable 1-acyl-sn-glycerol-3-phosphate acyltransferase (SLC1, YDL052C, P33333); Glycerol-3-phosphate O-acyltransferase 1 (GPT1, YBL011W, P32784); Glycerol-3-phosphate O-acyltransferase 2 (GPT2, YKR067W, P36148); Lysophospholipid acyltransferase (ALE1, YOR175C, Q08548); CDP-diacylglycerol--glycerol-3-phosphate 3-phosphatidyltransferase (PGS1, YCL004W, P25578); Phosphatidate cytidylyltransferase (CDS1, YBR029C, P38221); Cardiolipin synthase (CRD1, YDL142C, Q07560); Lipase 5 (TGL5, YOR081C, Q12043); Lipase 4 (TGL4, YKR089C, P36165); Phosphatidylglycerophosphatase GEP4, mitochondrial (GEP4, YHR100C, P38812); Taz1p (N1NWI7); Cld1p (N1P9W4); Mitochondrial distribution and morphology protein 35 (MDM35, YKL053C-A, O60200); Mitochondrial distribution and morphology protein 10 (MDM10, YAL010C, P18409); Maintenance of mitochondrial morphology protein 1 (MMM1, YLL006W, P41800); Mitochondrial distribution and morphology protein 34 (MDM34, YGL219C, P53083); Phosphatidate cytidylyltransferase, mitochondrial (TAM41, YGR046W, P53230); Protein UPS1, mitochondrial (UPS1, YLR193C, Q05776); Lysophosphatidic acid:oleoyl-CoA acyltransferase 1 (LOA1, YPR139C, Q06508); Mitochondrial distribution and morphology protein 12 (MDM12, YOL009C, Q92328)

## Metabolites
Coenzyme A; Glycerol 3-phosphate; Pyrophosphate; LPA(16:0/0:0); Cytidine triphosphate; Palmityl-CoA; Dihydroxyacetone phosphate; Cytidine monophosphate; NADPH; NADP; hexadec-2-enoyl-CoA; palmitoyl-CoA; hydron; water; phosphate; PA(16:0/16:1(9Z)); CL(12:0/14:0/22:1(11Z)/24:0); 1-MLCL(0:0/16:0/16:0/16:0); 2-MLCL(16:0/16:0/16:0/0:0); CDP-DG(12:0/14:0); CDP-DG(16:0/16:0); PA(12:0/14:0); PGP(16:0/16:0); PG(16:0/16:0); Glycerone phosphate